One subsystem of AGORA2 Escherichia coli KTE15, a genome-scale metabolic model of Escherichia coli KTE15, version 2.01: 1141 reactions (part 2 of 6).

- L-alanyl-L-aspartate [periplasm] + ATP [cytosol] + H2O [cytosol] -> ADP [cytosol] + L-alanyl-L-aspartate [cytosol] + H+ [cytosol] + phosphate [cytosol]. L-alanyl-L-aspartate transport via ABC system, periplasmatic, no gene assigned.
- L-alanyl-L-glutamine [extracellular space] <-> L-alanyl-L-glutamine [periplasm]. L-alanyl-L-glutamine diffusion extracellular to periplasm, no gene assigned.
- L-alanyl-L-glutamine [periplasm] + ATP [cytosol] + H2O [cytosol] -> ADP [cytosol] + L-alanyl-L-glutamine [cytosol] + H+ [cytosol] + phosphate [cytosol]. L-alanyl-L-glutamine transport via ABC system, periplasmatic, no gene assigned.
- L-alanyl-L-glutamate [extracellular space] <-> L-alanyl-L-glutamate [periplasm]. L-alanyl-L-glutamate diffusion extracellular to periplasm, no gene assigned.
- L-alanyl-L-glutamate [periplasm] + ATP [cytosol] + H2O [cytosol] -> ADP [cytosol] + L-alanyl-L-glutamate [cytosol] + H+ [cytosol] + phosphate [cytosol]. L-alanyl-L-glutamate transport via ABC system, periplasmatic, no gene assigned.
- L-alanylglycine [extracellular space] <-> L-alanylglycine [periplasm]. L-alanylglycine diffusion extracellular to periplasm, no gene assigned.
- L-alanylglycine [periplasm] + ATP [cytosol] + H2O [cytosol] -> ADP [cytosol] + L-alanylglycine [cytosol] + H+ [cytosol] + phosphate [cytosol]. L-alanylglycine transport via ABC system, periplasmatic, no gene assigned.
- L-alanyl-L-histidine [extracellular space] <-> L-alanyl-L-histidine [periplasm]. L-alanyl-L-histidine diffusion extracellular to periplasm, no gene assigned.
- L-alanyl-L-histidine [periplasm] + ATP [cytosol] + H2O [cytosol] -> ADP [cytosol] + L-alanyl-L-histidine [cytosol] + H+ [cytosol] + phosphate [cytosol]. L-alanyl-L-histidine transport via ABC system, periplasmatic, no gene assigned.
- L-alanyl-L-leucine [extracellular space] <-> L-alanyl-L-leucine [periplasm]. L-alanyl-L-leucine diffusion extracellular to periplasm, no gene assigned.
- L-alanyl-L-leucine [periplasm] + ATP [cytosol] + H2O [cytosol] -> ADP [cytosol] + L-alanyl-L-leucine [cytosol] + H+ [cytosol] + phosphate [cytosol]. L-alanyl-L-leucine transport via ABC system, periplasmatic, no gene assigned.
- L-alanyl-L-threonine [extracellular space] <-> L-alanyl-L-threonine [periplasm]. L-alanyl-L-threonine diffusion extracellular to periplasm, no gene assigned.
- L-alanyl-L-threonine [periplasm] + ATP [cytosol] + H2O [cytosol] -> ADP [cytosol] + L-alanyl-L-threonine [cytosol] + H+ [cytosol] + phosphate [cytosol]. L-alanyl-L-threonine transport via ABC system, periplasmatic, no gene assigned.
- D-alanine [extracellular space] <-> D-alanine [periplasm]. D-alanine diffusion extracellular to periplasm, no gene assigned.
- D-alanine [periplasm] + H+ [periplasm] <-> D-alanine [cytosol] + H+ [cytosol]. D-Alanine Transport via Proton Symport, periplasmatic, no gene assigned.
- L-alanine [extracellular space] <-> L-alanine [periplasm]. L-alanine diffusion extracellular to periplasm, no gene assigned.
- L-alanine [periplasm] <-> L-alanine [cytosol]. Transport of Alanine via Pat4, periplasmatic, no gene assigned.
- L-alanine [periplasm] + H+ [periplasm] -> L-alanine [cytosol] + H+ [cytosol]. L-alanine transport in via proton symport, periplasmatic, no gene assigned.
- Allantoin [extracellular space] <-> Allantoin [periplasm]. Allantoin diffusion extracellular to periplasm, no gene assigned.
- Allantoin [periplasm] + H+ [periplasm] <-> Allantoin [cytosol] + H+ [cytosol]. Allatoin transport in via proton symport, periplasmatic, no gene assigned.
- 4-Hydroxyalprazolam Glucuronide [extracellular space] <-> 4-Hydroxyalprazolam Glucuronide [periplasm]. 4-Hydroxyalprazolam Glucuronide diffusion extracellular to periplasm, no gene assigned.
- 4-Hydroxyalprazolam Glucuronide [periplasm] + H+ [periplasm] -> 4-Hydroxyalprazolam Glucuronide [cytosol] + H+ [cytosol]. Glucuronate transport in via proton symport 4-Hydroxyalprazolam Glucuronide, periplasmatic, no gene assigned.
- 4-Hydroxyalprazolam [cytosol] -> 4-Hydroxyalprazolam [periplasm]. beta-glucuronidase reaction product export 4-Hydroxyalprazolam, periplasmatic, no gene assigned.
- 4-Hydroxyalprazolam [extracellular space] <-> 4-Hydroxyalprazolam [periplasm]. 4-Hydroxyalprazolam diffusion extracellular to periplasm, no gene assigned.
- Alpha-Hydroxyalprazolam Glucuronide [extracellular space] <-> Alpha-Hydroxyalprazolam Glucuronide [periplasm]. Alpha-Hydroxyalprazolam Glucuronide diffusion extracellular to periplasm, no gene assigned.
- Alpha-Hydroxyalprazolam Glucuronide [periplasm] + H+ [periplasm] -> Alpha-Hydroxyalprazolam Glucuronide [cytosol] + H+ [cytosol]. Glucuronate transport in via proton symport Alpha-Hydroxyalprazolam Glucuronide, periplasmatic, no gene assigned.
- Alpha-Hydroxyalprazolam [cytosol] -> Alpha-Hydroxyalprazolam [periplasm]. beta-glucuronidase reaction product export Alpha-Hydroxyalprazolam, periplasmatic, no gene assigned.
- Alpha-Hydroxyalprazolam [extracellular space] <-> Alpha-Hydroxyalprazolam [periplasm]. Alpha-Hydroxyalprazolam diffusion extracellular to periplasm, no gene assigned.
- Desmethylalfentanil Glucuronide (AM14 Glucuronide) [extracellular space] <-> Desmethylalfentanil Glucuronide (AM14 Glucuronide) [periplasm]. Desmethylalfentanil Glucuronide (AM14 Glucuronide) diffusion extracellular to periplasm, no gene assigned.
- Desmethylalfentanil Glucuronide (AM14 Glucuronide) [periplasm] + H+ [periplasm] -> Desmethylalfentanil Glucuronide (AM14 Glucuronide) [cytosol] + H+ [cytosol]. Glucuronate transport in via proton symport Desmethylalfentanil Glucuronide (AM14 Glucuronide), periplasmatic, no gene assigned.
- Desmethylalfentanil (AM14) [cytosol] -> Desmethylalfentanil (AM14) [periplasm]. beta-glucuronidase reaction product export Desmethylalfentanil (AM14), periplasmatic, no gene assigned.
- Desmethylalfentanil (AM14) [extracellular space] <-> Desmethylalfentanil (AM14) [periplasm]. Desmethylalfentanil (AM14) diffusion extracellular to periplasm, no gene assigned.
- AM1c (cyclosporine) [cytosol] -> AM1c (cyclosporine) [periplasm]. beta-glucuronidase reaction product export AM1c (cyclosporine), periplasmatic, no gene assigned.
- AM1c (cyclosporine) [extracellular space] <-> AM1c (cyclosporine) [periplasm]. AM1c (cyclosporine) diffusion extracellular to periplasm, no gene assigned.
- AM1c-glucuronide (cyclosporine) [extracellular space] <-> AM1c-glucuronide (cyclosporine) [periplasm]. AM1c-glucuronide (cyclosporine) diffusion extracellular to periplasm, no gene assigned.
- AM1c-glucuronide (cyclosporine) [periplasm] + H+ [periplasm] -> AM1c-glucuronide (cyclosporine) [cytosol] + H+ [cytosol]. Glucuronate transport in via proton symport AM1c-glucuronide (cyclosporine), periplasmatic, no gene assigned.
- N-(4-Hydroxyphenyl)Propanamide Glucuronide (AM5 Glucuronide) [extracellular space] <-> N-(4-Hydroxyphenyl)Propanamide Glucuronide (AM5 Glucuronide) [periplasm]. N-(4-Hydroxyphenyl)Propanamide Glucuronide (AM5 Glucuronide) diffusion extracellular to periplasm, no gene assigned.
- N-(4-Hydroxyphenyl)Propanamide Glucuronide (AM5 Glucuronide) [periplasm] + H+ [periplasm] -> N-(4-Hydroxyphenyl)Propanamide Glucuronide (AM5 Glucuronide) [cytosol] + H+ [cytosol]. Glucuronate transport in via proton symport N-(4-Hydroxyphenyl)Propanamide Glucuronide (AM5 Glucuronide), periplasmatic, no gene assigned.
- N-(4-Hydroxyphenyl)Propanamide (AM5) [cytosol] -> N-(4-Hydroxyphenyl)Propanamide (AM5) [periplasm]. beta-glucuronidase reaction product export N-(4-Hydroxyphenyl)Propanamide (AM5), periplasmatic, no gene assigned.
- N-(4-Hydroxyphenyl)Propanamide (AM5) [extracellular space] <-> N-(4-Hydroxyphenyl)Propanamide (AM5) [periplasm]. N-(4-Hydroxyphenyl)Propanamide (AM5) diffusion extracellular to periplasm, no gene assigned.
- Desmethylnoralfentanil Glucuronide (AM6 Glucuronide) [extracellular space] <-> Desmethylnoralfentanil Glucuronide (AM6 Glucuronide) [periplasm]. Desmethylnoralfentanil Glucuronide (AM6 Glucuronide) diffusion extracellular to periplasm, no gene assigned.
- Desmethylnoralfentanil Glucuronide (AM6 Glucuronide) [periplasm] + H+ [periplasm] -> Desmethylnoralfentanil Glucuronide (AM6 Glucuronide) [cytosol] + H+ [cytosol]. Glucuronate transport in via proton symport Desmethylnoralfentanil Glucuronide (AM6 Glucuronide), periplasmatic, no gene assigned.
- Desmethylnoralfentanil (AM6) [cytosol] -> Desmethylnoralfentanil (AM6) [periplasm]. beta-glucuronidase reaction product export Desmethylnoralfentanil (AM6), periplasmatic, no gene assigned.
- Desmethylnoralfentanil (AM6) [extracellular space] <-> Desmethylnoralfentanil (AM6) [periplasm]. Desmethylnoralfentanil (AM6) diffusion extracellular to periplasm, no gene assigned.
- Carboxylamiodarone Glucuronide (M19) [extracellular space] <-> Carboxylamiodarone Glucuronide (M19) [periplasm]. Carboxylamiodarone Glucuronide (M19) diffusion extracellular to periplasm, no gene assigned.
- Carboxylamiodarone Glucuronide (M19) [periplasm] + H+ [periplasm] -> Carboxylamiodarone Glucuronide (M19) [cytosol] + H+ [cytosol]. Glucuronate transport in via proton symport Carboxylamiodarone Glucuronide (M19), periplasmatic, no gene assigned.
- Carboxylamiodarone (M12) [cytosol] -> Carboxylamiodarone (M12) [periplasm]. beta-glucuronidase reaction product export Carboxylamiodarone (M12), periplasmatic, no gene assigned.
- Carboxylamiodarone (M12) [extracellular space] <-> Carboxylamiodarone (M12) [periplasm]. Carboxylamiodarone (M12) diffusion extracellular to periplasm, no gene assigned.
- Amiodarone Glucuronide (M16) [extracellular space] <-> Amiodarone Glucuronide (M16) [periplasm]. Amiodarone Glucuronide (M16) diffusion extracellular to periplasm, no gene assigned.
- Amiodarone Glucuronide (M16) [periplasm] + H+ [periplasm] -> Amiodarone Glucuronide (M16) [cytosol] + H+ [cytosol]. Glucuronate transport in via proton symport Amiodarone Glucuronide (M16), periplasmatic, no gene assigned.
- Amiodarone [cytosol] -> Amiodarone [periplasm]. beta-glucuronidase reaction product export Amiodarone, periplasmatic, no gene assigned.
- Amiodarone [extracellular space] <-> Amiodarone [periplasm]. Amiodarone diffusion extracellular to periplasm, no gene assigned.
- Amantadine M6 Glucuronide [extracellular space] <-> Amantadine M6 Glucuronide [periplasm]. Amantadine M6 Glucuronide diffusion extracellular to periplasm, no gene assigned.
- Amantadine M6 Glucuronide [periplasm] + H+ [periplasm] -> Amantadine M6 Glucuronide [cytosol] + H+ [cytosol]. Glucuronate transport in via proton symport Amantadine M6 Glucuronide, periplasmatic, no gene assigned.
- Oxidation Product Of M3 M6 [cytosol] -> Oxidation Product Of M3 M6 [periplasm]. beta-glucuronidase reaction product export Oxidation Product Of M3 M6, periplasmatic, no gene assigned.
- Oxidation Product Of M3 M6 [extracellular space] <-> Oxidation Product Of M3 M6 [periplasm]. Oxidation Product Of M3 M6 diffusion extracellular to periplasm, no gene assigned.
- 4-Aminobenzoylglycine Glucuronide [extracellular space] <-> 4-Aminobenzoylglycine Glucuronide [periplasm]. 4-Aminobenzoylglycine Glucuronide diffusion extracellular to periplasm, no gene assigned.
- 4-Aminobenzoylglycine Glucuronide [periplasm] + H+ [periplasm] -> 4-Aminobenzoylglycine Glucuronide [cytosol] + H+ [cytosol]. Glucuronate transport in via proton symport 4-Aminobenzoylglycine Glucuronide, periplasmatic, no gene assigned.
- 4-Aminobenzoylglycine [cytosol] -> 4-Aminobenzoylglycine [periplasm]. beta-glucuronidase reaction product export 4-Aminobenzoylglycine, periplasmatic, no gene assigned.
- 4-Aminobenzoylglycine [extracellular space] <-> 4-Aminobenzoylglycine [periplasm]. 4-Aminobenzoylglycine diffusion extracellular to periplasm, no gene assigned.
- 7-Amino Nitrozepam [extracellular space] <-> 7-Amino Nitrozepam [periplasm]. 7-Amino Nitrozepam diffusion extracellular to periplasm, no gene assigned.
- L-arabinose [extracellular space] <-> L-arabinose [periplasm]. L-arabinose diffusion extracellular to periplasm, no gene assigned.
- L-arabinose [periplasm] + ATP [cytosol] + H2O [cytosol] -> ADP [cytosol] + L-arabinose [cytosol] + H+ [cytosol] + phosphate [cytosol]. L-arabinose transport via ABC system, periplasmatic (EC 3.6.3.17), no gene assigned.
- Arbutin [extracellular space] <-> Arbutin [periplasm]. Arbutin diffusion extracellular to periplasm, no gene assigned.
- Arbutin [periplasm] + Phosphoenolpyruvate [cytosol] -> Arbutin 6-phosphate [cytosol] + Pyruvate [cytosol]. arbutin transport via PEP:Pyr PTS, periplasmatic, no gene assigned.
- L-arginine [extracellular space] <-> L-arginine [periplasm]. L-arginine diffusion extracellular to periplasm, no gene assigned.
- L-arginine [periplasm] + Ornithine [cytosol] <-> L-arginine [cytosol] + Ornithine [periplasm]. Y+Lat2 Utilized Transport, periplasmatic, no gene assigned.
- ATP [cytosol] + H2O [cytosol] + Ornithine [periplasm] -> ADP [cytosol] + H+ [cytosol] + Ornithine [cytosol] + phosphate [cytosol]. ornithine transport via ABC system, periplasmatic (EC 3.6.3.21), no gene assigned.
- Ornithine [cytosol] + Putrescine [periplasm] <-> Ornithine [periplasm] + Putrescine [cytosol]. putrescine/ornithine antiporter, periplasmatic, no gene assigned.
- Ornithine [extracellular space] <-> Ornithine [periplasm]. Ornithine diffusion extracellular to periplasm, no gene assigned.
- Putrescine [cytosol] -> Putrescine [periplasm]. putrescine excretion (cytosol to extracellular), periplasmatic, no gene assigned.
- ATP [cytosol] + H2O [cytosol] + Putrescine [periplasm] -> ADP [cytosol] + H+ [cytosol] + phosphate [cytosol] + Putrescine [cytosol]. Putrescine-ABC transport, periplasmatic (EC 3.6.3.31), no gene assigned.
- H+ [periplasm] + Putrescine [periplasm] -> H+ [cytosol] + Putrescine [cytosol]. putrescine transport in via proton symport, periplasmatic, no gene assigned.
- Putrescine [extracellular space] <-> Putrescine [periplasm]. Putrescine diffusion extracellular to periplasm, no gene assigned.
- L-asparagine [extracellular space] <-> L-asparagine [periplasm]. L-asparagine diffusion extracellular to periplasm, no gene assigned.
- L-asparagine [periplasm] + H+ [periplasm] <-> L-asparagine [cytosol] + H+ [cytosol]. L-asparagine reversible transport via proton symport, periplasmatic, no gene assigned.
- L-aspartate [extracellular space] <-> L-aspartate [periplasm]. L-aspartate diffusion extracellular to periplasm, no gene assigned.
- L-aspartate [periplasm] + ATP [cytosol] + H2O [cytosol] -> ADP [cytosol] + L-aspartate [cytosol] + H+ [cytosol] + phosphate [cytosol]. L-aspartate transport via ABC system, periplasmatic (EC 3.6.3.21), no gene assigned.
- L-aspartate [periplasm] + 2 H+ [periplasm] -> L-aspartate [cytosol] + 2 H+ [cytosol]. Aspartate transport via proton symport (2 H) irreversible, periplasmatic, no gene assigned.
- L-aspartate [periplasm] + 3 H+ [periplasm] -> L-aspartate [cytosol] + 3 H+ [cytosol]. L-asparate transport via proton symport (3 H), periplasmatic, no gene assigned.
- atorvastatin-acid [cytosol] -> atorvastatin-acid [periplasm]. beta-glucuronidase reaction product export atorvastatin-acid, periplasmatic, no gene assigned.
- atorvastatin-acid [extracellular space] <-> atorvastatin-acid [periplasm]. atorvastatin-acid diffusion extracellular to periplasm, no gene assigned.
- atorvastatin-acyl-glucuronide / G2 [extracellular space] <-> atorvastatin-acyl-glucuronide / G2 [periplasm]. atorvastatin-acyl-glucuronide / G2 diffusion extracellular to periplasm, no gene assigned.
- atorvastatin-acyl-glucuronide / G2 [periplasm] + H+ [periplasm] -> atorvastatin-acyl-glucuronide / G2 [cytosol] + H+ [cytosol]. Glucuronate transport in via proton symport atorvastatin-acyl-glucuronide / G2, periplasmatic, no gene assigned.
- atorvastatin-ether-glucuronide -G1 [extracellular space] <-> atorvastatin-ether-glucuronide -G1 [periplasm]. atorvastatin-ether-glucuronide -G1 diffusion extracellular to periplasm, no gene assigned.
- atorvastatin-ether-glucuronide -G1 [periplasm] + H+ [periplasm] -> atorvastatin-ether-glucuronide -G1 [cytosol] + H+ [cytosol]. Glucuronate transport in via proton symport atorvastatin-ether-glucuronide -G1, periplasmatic, no gene assigned.
- atorvastatin-lactone-ether-glucuronide / G3 [extracellular space] <-> atorvastatin-lactone-ether-glucuronide / G3 [periplasm]. atorvastatin-lactone-ether-glucuronide / G3 diffusion extracellular to periplasm, no gene assigned.
- atorvastatin-lactone-ether-glucuronide / G3 [periplasm] + H+ [periplasm] -> atorvastatin-lactone-ether-glucuronide / G3 [cytosol] + H+ [cytosol]. Glucuronate transport in via proton symport atorvastatin-lactone-ether-glucuronide / G3, periplasmatic, no gene assigned.
- atorvastatin-lactone [cytosol] -> atorvastatin-lactone [periplasm]. beta-glucuronidase reaction product export atorvastatin-lactone, periplasmatic, no gene assigned.
- atorvastatin-lactone [extracellular space] <-> atorvastatin-lactone [periplasm]. atorvastatin-lactone diffusion extracellular to periplasm, no gene assigned.
- Bis-(P-Hydroxy-Phenyl)-Pyridyl-2-Methane Glucuronide [extracellular space] <-> Bis-(P-Hydroxy-Phenyl)-Pyridyl-2-Methane Glucuronide [periplasm]. Bis-(P-Hydroxy-Phenyl)-Pyridyl-2-Methane Glucuronide diffusion extracellular to periplasm, no gene assigned.
- Bis-(P-Hydroxy-Phenyl)-Pyridyl-2-Methane Glucuronide [periplasm] + H+ [periplasm] -> Bis-(P-Hydroxy-Phenyl)-Pyridyl-2-Methane Glucuronide [cytosol] + H+ [cytosol]. Glucuronate transport in via proton symport Bis-(P-Hydroxy-Phenyl)-Pyridyl-2-Methane Glucuronide, periplasmatic, no gene assigned.
- (Bis-(P-Hydroxyphenyl)-Pyridyl-2-Methane [cytosol] -> (Bis-(P-Hydroxyphenyl)-Pyridyl-2-Methane [periplasm]. beta-glucuronidase reaction product export (Bis-(P-Hydroxyphenyl)-Pyridyl-2-Methane, periplasmatic, no gene assigned.
- (Bis-(P-Hydroxyphenyl)-Pyridyl-2-Methane [extracellular space] <-> (Bis-(P-Hydroxyphenyl)-Pyridyl-2-Methane [periplasm]. (Bis-(P-Hydroxyphenyl)-Pyridyl-2-Methane diffusion extracellular to periplasm, no gene assigned.
- BILR 355 [cytosol] -> BILR 355 [periplasm]. beta-glucuronidase reaction product export BILR 355, periplasmatic, no gene assigned.
- BILR 355 [extracellular space] <-> BILR 355 [periplasm]. BILR 355 diffusion extracellular to periplasm, no gene assigned.
- BILR M10 [extracellular space] <-> BILR M10 [periplasm]. BILR M10 diffusion extracellular to periplasm, no gene assigned.
- BILR M10 [periplasm] + H+ [periplasm] -> BILR M10 [cytosol] + H+ [cytosol]. Glucuronate transport in via proton symport BILR M10, periplasmatic, no gene assigned.
- BILR M12 [extracellular space] <-> BILR M12 [periplasm]. BILR M12 diffusion extracellular to periplasm, no gene assigned.
- BILR M12 [periplasm] + H+ [periplasm] -> BILR M12 [cytosol] + H+ [cytosol]. Glucuronate transport in via proton symport BILR M12, periplasmatic, no gene assigned.
- BILR M14 [cytosol] -> BILR M14 [periplasm]. beta-glucuronidase reaction product export BILR M14, periplasmatic, no gene assigned.
- BILR M14 [extracellular space] <-> BILR M14 [periplasm]. BILR M14 diffusion extracellular to periplasm, no gene assigned.
- BILR M15 [extracellular space] <-> BILR M15 [periplasm]. BILR M15 diffusion extracellular to periplasm, no gene assigned.
- BILR M15 [periplasm] + H+ [periplasm] -> BILR M15 [cytosol] + H+ [cytosol]. Glucuronate transport in via proton symport BILR M15, periplasmatic, no gene assigned.
- BILR M16 [extracellular space] <-> BILR M16 [periplasm]. BILR M16 diffusion extracellular to periplasm, no gene assigned.
- BILR M16 [periplasm] + H+ [periplasm] -> BILR M16 [cytosol] + H+ [cytosol]. Glucuronate transport in via proton symport BILR M16, periplasmatic, no gene assigned.
- BILR M7 [cytosol] -> BILR M7 [periplasm]. beta-glucuronidase reaction product export BILR M7, periplasmatic, no gene assigned.
- BILR M7 [extracellular space] <-> BILR M7 [periplasm]. BILR M7 diffusion extracellular to periplasm, no gene assigned.
- Bosentan Glucuronide [extracellular space] <-> Bosentan Glucuronide [periplasm]. Bosentan Glucuronide diffusion extracellular to periplasm, no gene assigned.
- Bosentan Glucuronide [periplasm] + H+ [periplasm] -> Bosentan Glucuronide [cytosol] + H+ [cytosol]. Glucuronate transport in via proton symport Bosentan Glucuronide, periplasmatic, no gene assigned.
- Bosentan [cytosol] -> Bosentan [periplasm]. beta-glucuronidase reaction product export Bosentan, periplasmatic, no gene assigned.
- Bosentan [extracellular space] <-> Bosentan [periplasm]. Bosentan diffusion extracellular to periplasm, no gene assigned.
- Biotin [extracellular space] <-> Biotin [periplasm]. Biotin diffusion extracellular to periplasm, no gene assigned.
- Biotin [periplasm] <-> Biotin [cytosol]. Biotin uptake via permease (reversible), periplasmatic, no gene assigned.
- butanesulfonate [extracellular space] <-> butanesulfonate [periplasm]. butanesulfonate diffusion extracellular to periplasm, no gene assigned.
- ATP [cytosol] + butanesulfonate [periplasm] + H2O [cytosol] -> ADP [cytosol] + butanesulfonate [cytosol] + H+ [cytosol] + phosphate [cytosol]. butanesulfonate transport via ABC system, periplasmatic, no gene assigned.
- Butyrate [extracellular space] <-> Butyrate [periplasm]. butyrate diffusion extracellular to periplasm, no gene assigned.
- Butyrate [periplasm] + H+ [periplasm] <-> Butyrate [cytosol] + H+ [cytosol]. Butyrate Transport via Proton Symport, Reversible, periplasmatic, no gene assigned.
- Benzamide [periplasm] + H+ [periplasm] <-> Benzamide [cytosol] + H+ [cytosol]. Benzamide transport via proton symport, periplasm, no gene assigned.
- Benzoic Acid Glucuronide [extracellular space] <-> Benzoic Acid Glucuronide [periplasm]. Benzoic Acid Glucuronide diffusion extracellular to periplasm, no gene assigned.
- Benzoic Acid Glucuronide [periplasm] + H+ [periplasm] -> Benzoic Acid Glucuronide [cytosol] + H+ [cytosol]. Glucuronate transport in via proton symport Benzoic Acid Glucuronide, periplasmatic, no gene assigned.
- benzoate [cytosol] -> benzoate [periplasm]. beta-glucuronidase reaction product export Benzoate, periplasmatic, no gene assigned.
- benzoate [extracellular space] <-> benzoate [periplasm]. benzoate diffusion extracellular to periplasm, no gene assigned.
- chenodeoxycholate [extracellular space] <-> chenodeoxycholate [periplasm]. chenodeoxycholate diffusion extracellular to periplasm, no gene assigned.
- chenodeoxycholate [periplasm] + H+ [periplasm] <-> chenodeoxycholate [cytosol] + H+ [cytosol]. Bile acid transport, chenodeoxycholate, periplasmatic, no gene assigned.
- calcium(2+) [extracellular space] <-> calcium(2+) [periplasm]. calcium(2+) diffusion extracellular to periplasm (EC 3.6.3.8), no gene assigned.
- calcium(2+) [periplasm] + H+ [cytosol] -> calcium(2+) [cytosol] + H+ [periplasm]. Calcium transport via proton antiport, irreversible, periplasmatic, no gene assigned.
- S-carboxy ibuprofen glucuronide [extracellular space] <-> S-carboxy ibuprofen glucuronide [periplasm]. S-carboxy ibuprofen glucuronide diffusion extracellular to periplasm, no gene assigned.
- S-carboxy ibuprofen glucuronide [periplasm] + H+ [periplasm] -> S-carboxy ibuprofen glucuronide [cytosol] + H+ [cytosol]. Glucuronate transport in via proton symport (in),S-carboxy ibuprofen glucuronide, periplasmatic, no gene assigned.
- S-carboxy ibuprofen [cytosol] -> S-carboxy ibuprofen [periplasm]. beta-glucuronidase reaction product export,S-carboxy ibuprofen, periplasmatic, no gene assigned.
- S-carboxy ibuprofen [extracellular space] <-> S-carboxy ibuprofen [periplasm]. S-carboxy ibuprofen diffusion extracellular to periplasm, no gene assigned.
- Cob(I)alamin [extracellular space] <-> Cob(I)alamin [periplasm]. Cob(I)alamin diffusion extracellular to periplasm, no gene assigned.
- ATP [cytosol] + Cob(I)alamin [periplasm] + H2O [cytosol] -> ADP [cytosol] + Cob(I)alamin [cytosol] + H+ [cytosol] + phosphate [cytosol]. Cob(1)alamin transport via ABC system, periplasmatic (EC 3.6.3.33), no gene assigned.
- Cob(I)alamin [cytosol] -> Cob(I)alamin [periplasm]. Cobalamin secretion, periplasmatic, no gene assigned.
- Cob(II)alamin [extracellular space] <-> Cob(II)alamin [periplasm]. Cob(II)alamin diffusion extracellular to periplasm, no gene assigned.
- ATP [cytosol] + Cob(II)alamin [periplasm] + H2O [cytosol] -> ADP [cytosol] + Cob(II)alamin [cytosol] + H+ [cytosol] + phosphate [cytosol]. Cob(II)alamin transport via ABC system, periplasmatic, no gene assigned.
- Carbamazepine Glucuronide [extracellular space] <-> Carbamazepine Glucuronide [periplasm]. Carbamazepine Glucuronide diffusion extracellular to periplasm, no gene assigned.
- Carbamazepine Glucuronide [periplasm] + H+ [periplasm] -> Carbamazepine Glucuronide [cytosol] + H+ [cytosol]. Glucuronate transport in via proton symport Carbamazepine Glucuronide, periplasmatic, no gene assigned.
- Carbamazepine [cytosol] -> Carbamazepine [periplasm]. beta-glucuronidase reaction product export Carbamazepine, periplasmatic, no gene assigned.
- Carbamazepine [extracellular space] <-> Carbamazepine [periplasm]. Carbamazepine diffusion extracellular to periplasm, no gene assigned.
- ATP [cytosol] + Cadmium [cytosol] + H2O [cytosol] -> ADP [cytosol] + Cadmium [periplasm] + H+ [cytosol] + phosphate [cytosol]. cadmium transport out via ABC system, periplasmatic, no gene assigned.
- Cadmium [extracellular space] <-> Cadmium [periplasm]. Cadmium diffusion extracellular to periplasm, no gene assigned.
- CD6168 Glucuronide [extracellular space] <-> CD6168 Glucuronide [periplasm]. CD6168 Glucuronide diffusion extracellular to periplasm, no gene assigned.
- CD6168 Glucuronide [periplasm] + H+ [periplasm] -> CD6168 Glucuronide [cytosol] + H+ [cytosol]. Glucuronate transport in via proton symport CD6168 Glucuronide, periplasmatic, no gene assigned.
- CD6168 [cytosol] -> CD6168 [periplasm]. beta-glucuronidase reaction product export CD6168, periplasmatic, no gene assigned.
- CD6168 [extracellular space] <-> CD6168 [periplasm]. CD6168 diffusion extracellular to periplasm, no gene assigned.
- cellobiose [extracellular space] <-> cellobiose [periplasm]. cellobiose diffusion extracellular to periplasm, no gene assigned.
- cellobiose [periplasm] + Phosphoenolpyruvate [cytosol] -> 6-Phospho-beta-D-glucosyl-(1,4)-D-glucose [cytosol] + Pyruvate [cytosol]. cellobiose transport via PEPPyr PTS, periplasmatic, no gene assigned.
- L-cysteinylglycine [extracellular space] <-> L-cysteinylglycine [periplasm]. L-cysteinylglycine diffusion extracellular to periplasm, no gene assigned.
- ATP [cytosol] + L-cysteinylglycine [periplasm] + H2O [cytosol] -> ADP [cytosol] + L-cysteinylglycine [cytosol] + H+ [cytosol] + phosphate [cytosol]. L-cysteinylglycine transport via ABC system, periplasmatic, no gene assigned.
- Chloramphenicol 3-Glucuronide [extracellular space] <-> Chloramphenicol 3-Glucuronide [periplasm]. Chloramphenicol 3-Glucuronide diffusion extracellular to periplasm, no gene assigned.
- Chloramphenicol 3-Glucuronide [periplasm] + H+ [periplasm] -> Chloramphenicol 3-Glucuronide [cytosol] + H+ [cytosol]. Glucuronate transport in via proton symport Chloramphenicol 3-Glucuronide, periplasmatic, no gene assigned.
- Chloramphenicol [cytosol] -> Chloramphenicol [periplasm]. beta-glucuronidase reaction product export Chloramphenicol, periplasmatic, no gene assigned.
- Chloramphenicol [extracellular space] <-> Chloramphenicol [periplasm]. Chloramphenicol diffusion extracellular to periplasm, no gene assigned.
- Cholate [extracellular space] <-> Cholate [periplasm]. Cholate diffusion extracellular to periplasm, no gene assigned.
- Cholate [periplasm] + H+ [periplasm] <-> Cholate [cytosol] + H+ [cytosol]. Bile acid transport, cholate, periplasmatic, no gene assigned.
- Choline [extracellular space] <-> Choline [periplasm]. Choline diffusion extracellular to periplasm, no gene assigned.
- Choline [periplasm] + H+ [periplasm] <-> Choline [cytosol] + H+ [cytosol]. choline transport via proton symport, reversible, periplasmatic, no gene assigned.
- Citrate [extracellular space] <-> Citrate [periplasm]. Citrate diffusion extracellular to periplasm, no gene assigned.
- Citrate [periplasm] + Succinate [cytosol] <-> Citrate [cytosol] + Succinate [periplasm]. Citrate transport via succinate antiport, periplasmatic, no gene assigned.
- 2 H+ [periplasm] + Succinate [periplasm] -> 2 H+ [cytosol] + Succinate [cytosol]. succinate transport via proton symport (2 H), periplasmatic, no gene assigned.
- Succinate [cytosol] <-> Succinate [periplasm]. Succinate transport via diffusion, periplasmatic, no gene assigned.
- 3 H+ [periplasm] + Succinate [periplasm] -> 3 H+ [cytosol] + Succinate [cytosol]. Succintate transport via proton symport (3 H), periplasmatic, no gene assigned.
- Succinate [extracellular space] <-> Succinate [periplasm]. Succinate diffusion extracellular to periplasm, no gene assigned.
- ATP [cytosol] + 2 Citrate [periplasm] + Fe3+ [periplasm] + H2O [cytosol] -> ADP [cytosol] + 2 Citrate [cytosol] + Fe3+ [cytosol] + H+ [cytosol] + phosphate [cytosol]. iron (III) dicitrate transport via ABC system, periplasmatic, no gene assigned.
- Carboxycelecoxib Glucuronide [extracellular space] <-> Carboxycelecoxib Glucuronide [periplasm]. Carboxycelecoxib Glucuronide diffusion extracellular to periplasm, no gene assigned.
- Carboxycelecoxib Glucuronide [periplasm] + H+ [periplasm] -> Carboxycelecoxib Glucuronide [cytosol] + H+ [cytosol]. Glucuronate transport in via proton symport Carboxycelecoxib Glucuronide, periplasmatic, no gene assigned.
- Carboxycelecoxib [cytosol] -> Carboxycelecoxib [periplasm]. beta-glucuronidase reaction product export Carboxycelecoxib, periplasmatic, no gene assigned.
- Carboxycelecoxib [extracellular space] <-> Carboxycelecoxib [periplasm]. Carboxycelecoxib diffusion extracellular to periplasm, no gene assigned.
- Celecoxib Glucuronide [extracellular space] <-> Celecoxib Glucuronide [periplasm]. Celecoxib Glucuronide diffusion extracellular to periplasm, no gene assigned.
- Celecoxib Glucuronide [periplasm] + H+ [periplasm] -> Celecoxib Glucuronide [cytosol] + H+ [cytosol]. Glucuronate transport in via proton symport Celecoxib Glucuronide, periplasmatic, no gene assigned.
- Celecoxib [cytosol] -> Celecoxib [periplasm]. beta-glucuronidase reaction product export Celecoxib, periplasmatic, no gene assigned.
- Celecoxib [extracellular space] <-> Celecoxib [periplasm]. Celecoxib diffusion extracellular to periplasm, no gene assigned.
- Clopidogrel Carboxylic Acid [cytosol] -> Clopidogrel Carboxylic Acid [periplasm]. beta-glucuronidase reaction product export Clopidogrel Carboxylic Acid, periplasmatic, no gene assigned.
- Clopidogrel Carboxylic Acid [extracellular space] <-> Clopidogrel Carboxylic Acid [periplasm]. Clopidogrel Carboxylic Acid diffusion extracellular to periplasm, no gene assigned.
- Clopidogrel Acyl-Beta-D-Glucuronide [extracellular space] <-> Clopidogrel Acyl-Beta-D-Glucuronide [periplasm]. Clopidogrel Acyl-Beta-D-Glucuronide diffusion extracellular to periplasm, no gene assigned.
- Clopidogrel Acyl-Beta-D-Glucuronide [periplasm] + H+ [periplasm] -> Clopidogrel Acyl-Beta-D-Glucuronide [cytosol] + H+ [cytosol]. Glucuronate transport in via proton symport Clopidogrel Acyl-Beta-D-Glucuronide, periplasmatic, no gene assigned.
- Chloride [extracellular space] <-> Chloride [periplasm]. Chloride diffusion extracellular to periplasm, no gene assigned.
- Chloride [periplasm] <-> Chloride [cytosol]. Major Facilitator(MFS) TCDB:2.A.1.14.6, periplasmatic, no gene assigned.
- CO2 [extracellular space] <-> CO2 [periplasm]. carbon dioxide diffusion extracellular to periplasm, no gene assigned.
- CO2 [periplasm] <-> CO2 [cytosol]. CO2 Transporter via Diffusion, periplasmatic, no gene assigned.
- Co2+ [extracellular space] <-> Co2+ [periplasm]. Co2+ diffusion extracellular to periplasm, no gene assigned.
- Co2+ [cytosol] <-> Co2+ [periplasm]. cobalt transport in/out via permease (no H+), periplasmatic, no gene assigned.
- L-Carnitine [extracellular space] <-> L-Carnitine [periplasm]. L-Carnitine diffusion extracellular to periplasm, no gene assigned.
- L-Carnitine [periplasm] + gamma-butyrobetaine [cytosol] <-> L-Carnitine [cytosol] + gamma-butyrobetaine [periplasm]. Carnitine/butyrobetaine antiporter, periplasmatic, no gene assigned.
- gamma-butyrobetaine [extracellular space] <-> gamma-butyrobetaine [periplasm]. gamma-butyrobetaine diffusion extracellular to periplasm, no gene assigned.
- cerivastatin-M1 [cytosol] -> cerivastatin-M1 [periplasm]. beta-glucuronidase reaction product export cerivastatin-M1, periplasmatic, no gene assigned.
- cerivastatin-M1 [extracellular space] <-> cerivastatin-M1 [periplasm]. cerivastatin-M1 diffusion extracellular to periplasm, no gene assigned.
- cerivastatin-M23 [cytosol] -> cerivastatin-M23 [periplasm]. beta-glucuronidase reaction product export cerivastatin-M23, periplasmatic, no gene assigned.
- cerivastatin-M23 [extracellular space] <-> cerivastatin-M23 [periplasm]. cerivastatin-M23 diffusion extracellular to periplasm, no gene assigned.
- cytosine [extracellular space] <-> cytosine [periplasm]. cytosine diffusion extracellular to periplasm, no gene assigned.
- cytosine [periplasm] + H+ [periplasm] -> cytosine [cytosol] + H+ [cytosol]. cytosine transport in via proton symport, periplasmatic, no gene assigned.
- crotonobetaine [extracellular space] <-> crotonobetaine [periplasm]. crotonobetaine diffusion extracellular to periplasm, no gene assigned.
- crotonobetaine [cytosol] -> crotonobetaine [periplasm]. Crotonobetaine transport, periplasmatic, no gene assigned.
- Cu2+ [extracellular space] <-> Cu2+ [periplasm]. Cu2+ diffusion extracellular to periplasm, no gene assigned.

Subsystem: Transport, periplasmatic